# Folate biosynthesis - Bifidobacterium adolescentis JCM 19861
KEGG pathway bfj00790
Organism: Bifidobacterium adolescentis JCM 19861 (Prokaryotes > Bacteria > Actinomycetota > Bifidobacterium)
The steps and any description are KEGG's general ones. This genome's genes are matched to them by orthology.
Class: Metabolism > Metabolism of cofactors and vitamins

Tetrahydrofolate biosynthesis, GTP => THF (module M00126, partly present):
1. GTP => Formamidopyrimidine nucleoside triphosphate. GTP + H2O <=> Formamidopyrimidine nucleoside triphosphate (R00428, EC 3.5.4.16). Catalysed by GTP cyclohydrolase IA: folE (B19861_03950).
2. Formamidopyrimidine nucleoside triphosphate => 2,5-Diaminopyrimidine nucleoside triphosphate. Formamidopyrimidine nucleoside triphosphate + H2O <=> 2,5-Diaminopyrimidine nucleoside triphosphate + Formate (R05046, EC 3.5.4.16). Catalysed by GTP cyclohydrolase IA: folE.
3. 2,5-Diaminopyrimidine nucleoside triphosphate <=> 2,5-Diamino-6-(5'-triphosphoryl-3',4'-trihydroxy-2'-oxopentyl)-amino-4-oxopyrimidine (R05048, EC 3.5.4.16). Catalysed by GTP cyclohydrolase IA: folE.
4. 2,5-Diamino-6-(5'-triphosphoryl-3',4'-trihydroxy-2'-oxopentyl)-amino-4-oxopyrimidine => 7,8-Dihydroneopterin 3'-triphosphate. 7,8-Dihydroneopterin 3'-triphosphate + H2O <=> 2,5-Diamino-6-(5'-triphosphoryl-3',4'-trihydroxy-2'-oxopentyl)-amino-4-oxopyrimidine (R04639, EC 3.5.4.16). Catalysed by GTP cyclohydrolase IA: folE.
5. 7,8-Dihydroneopterin 3'-triphosphate => Dihydroneopterin phosphate. Reaction R04638. No gene is listed for this step.
6. Dihydroneopterin phosphate => 7,8-Dihydroneopterin. Reaction R04621. No gene is listed for this step.
Alternative to steps 5-6: 7,8-Dihydroneopterin 3'-triphosphate => 7,8-Dihydroneopterin. 7,8-Dihydroneopterin 3'-triphosphate + 3 H2O <=> 7,8-Dihydroneopterin + 3 Orthophosphate (R04620, EC 3.1.3.1). Catalysed by alkaline phosphatase: phoA (B19861_17810).
7. 7,8-Dihydroneopterin => 6-(Hydroxymethyl)-7,8-dihydropterin. 7,8-Dihydroneopterin <=> Glycolaldehyde + 6-(Hydroxymethyl)-7,8-dihydropterin (R03504, EC 4.1.2.25). Catalysed by dihydroneopterin aldolase / 2-amino-4-hydroxy-6-hydroxymethyldihydropteridine diphosphokinase: folK (B19861_03970).
8. 6-(Hydroxymethyl)-7,8-dihydropterin => 6-Hydroxymethyl-7,8-dihydropterin diphosphate. ATP + 6-(Hydroxymethyl)-7,8-dihydropterin <=> AMP + 6-Hydroxymethyl-7,8-dihydropterin diphosphate (R03503, EC 2.7.6.3). Catalysed by dihydroneopterin aldolase / 2-amino-4-hydroxy-6-hydroxymethyldihydropteridine diphosphokinase: folK.
9. From the product of step 7: 6-(Hydroxymethyl)-7,8-dihydropterin => Dihydropteroate. 6-(Hydroxymethyl)-7,8-dihydropterin + 4-Aminobenzoate <=> Dihydropteroate + H2O (R03066, EC 2.5.1.15). Catalysed by dihydropteroate synthase: folP (B19861_03960).
10. From the product of step 8: 6-Hydroxymethyl-7,8-dihydropterin diphosphate => Dihydropteroate. 6-Hydroxymethyl-7,8-dihydropterin diphosphate + 4-Aminobenzoate <=> Diphosphate + Dihydropteroate (R03067, EC 2.5.1.15). Catalysed by dihydropteroate synthase: folP.
11. Dihydropteroate => Dihydrofolate. ATP + Dihydropteroate + L-Glutamate <=> ADP + Orthophosphate + Dihydrofolate (R02237, EC 6.3.2.12, 6.3.2.17). Catalysed by dihydrofolate synthase / folylpolyglutamate synthase: B19861_13100.
12. Dihydrofolate <=> Tetrahydrofolate. Tetrahydrofolate + NAD+ <=> Dihydrofolate + NADH + H+ (R00936, EC 1.5.1.3). Catalysed by dihydrofolate reductase: B19861_03840. Alternatively: Tetrahydrofolate + NADP+ <=> Dihydrofolate + NADPH + H+ (R00939, EC 1.5.1.3). Catalysed by dihydrofolate reductase: B19861_03840.

Further reactions:
Dihydrofolate <=> Folate. Dihydrofolate + NAD+ <=> Folate + NADH + H+ (R02235, EC 1.5.1.3). Catalysed by dihydrofolate reductase: B19861_03840.
Folate => Tetrahydrofolate. Tetrahydrofolate + 2 NAD+ <=> Folate + 2 NADH + 2 H+ (R00937, EC 1.5.1.3). Catalysed by dihydrofolate reductase: B19861_03840.
Tetrahydrofolate <=> THF-L-glutamate. ATP + Tetrahydrofolate + L-Glutamate <=> ADP + Orthophosphate + THF-L-glutamate (R00942, EC 6.3.2.17). Catalysed by dihydrofolate synthase / folylpolyglutamate synthase: B19861_13100.
Folate => Tetrahydrofolate. Tetrahydrofolate + 2 NADP+ <=> Folate + 2 NADPH + 2 H+ (R00940, EC 1.5.1.3). Catalysed by dihydrofolate reductase: B19861_03840.
Dihydrofolate <=> Folate. Dihydrofolate + NADP+ <=> Folate + NADPH + H+ (R02236, EC 1.5.1.3). Catalysed by dihydrofolate reductase: B19861_03840.
7,8-Dihydrobiopterin => Tetrahydrobiopterin. Tetrahydrobiopterin + NADP+ <=> 7,8-Dihydrobiopterin + NADPH + H+ (R11765, EC 1.5.1.3). Catalysed by dihydrofolate reductase: B19861_03840.
Chorismate => 4-Amino-4-deoxychorismate. Chorismate + L-Glutamine <=> 4-Amino-4-deoxychorismate + L-Glutamate (R01716, EC 2.6.1.85). Catalysed by para-aminobenzoate synthetase component II: B19861_00270.
4-Amino-4-deoxychorismate => 4-Aminobenzoate. 4-Amino-4-deoxychorismate <=> 4-Aminobenzoate + Pyruvate (R05553, EC 4.1.3.38). Catalysed by 4-amino-4-deoxychorismate lyase: B19861_00620.
THF-polyglutamate <=> THF-polyglutamate. ATP + THF-polyglutamate(n) + L-Glutamate <=> ADP + Orthophosphate + THF-polyglutamate(n+1) (R04241, EC 6.3.2.17). Catalysed by dihydrofolate synthase / folylpolyglutamate synthase: B19861_13100.
